Plasmodium vivax Sal-1_GCF_000002415.2.seed (wupeng1998/PEAR): Valine, leucine and isoleucine biosynthesis
Organism: Plasmodium vivax
6 reactions.
The model file names no subsystems; reactions are grouped by the subsystem or pathway that their identifiers have in BiGG, VMH, KEGG or MetaCyc, so a group may be only a fragment of its pathway.

- H+ + 2-isopropyl-3-oxosuccinate => CO2 + 4MOP in the cytosol. 2-Oxo-4-methyl-3-carboxypentanoate decarboxylation, no gene assigned.
- H2O + Acetyl-CoA + 3-Methyl-2-oxobutanoate => 2-Isopropylmalate + CoA + H+ in the cytosol. acetyl-CoA:3-methyl-2-oxobutanoate C-acetyltransferase (thioester-hydrolysing, carboxymethyl-forming) (EC 2.3.3.13, 4.1.3.12), no gene assigned.
- 2-Aceto-2-hydroxybutanoate => (R)-3-Hydroxy-3-methyl-2-oxopentanoate in the cytosol. (S)-2-Aceto-2-hydroxybutanoate:NADP+ oxidoreductase (isomerizing) (EC 1.1.1.86, 5.4.99.3), no gene assigned.
- NADPH + H+ + (R)-3-Hydroxy-3-methyl-2-oxopentanoate => 2,3-Dihydroxy-3-methylvalerate + NADP in the cytosol. (R)-2,3-Dihydroxy-3-methylpentanoate:NADP+ oxidoreductase (isomerizing) (EC 1.1.1.86), no gene assigned.
- 2,3-Dihydroxy-3-methylvalerate => H2O + 3MOP in the cytosol. (R)-2,3-Dihydroxy-3-methylpentanoate hydro-lyase (EC 4.2.1.9), no gene assigned.
- NADH + NH3 + H+ + 3MOP => H2O + NAD + L-Isoleucine in the cytosol. L-Isoleucine:NAD+ oxidoreductase(deaminating) (EC 1.4.1.9), no gene assigned.